Pathway: Selenocompound metabolism - Mycobacterium tuberculosis Beijing/NITR203
KEGG pathway mtj00450
Organism: Mycobacterium tuberculosis Beijing/NITR203 (Prokaryotes > Bacteria > Actinomycetota > Mycobacterium)
Genes are placed on KEGG's reference pathway by orthology. The organism may not use every step.
Class: Metabolism > Metabolism of other amino acids

[Reactions]
  L-Selenocysteine => L-Alanine + Hydrogen selenide. L-Selenocysteine + Reduced acceptor <=> Hydrogen selenide + L-Alanine + Acceptor (R03599, EC 4.4.1.16). Catalysed by cysteine desulfurase / selenocysteine lyase: J112_07865.
  Selenate => Adenylyl selenate. ATP + Selenate <=> Diphosphate + Adenylyl selenate (R04929, EC 2.7.7.4). Catalysed by bifunctional enzyme CysN/CysC: J112_06925; sulfate adenylyltransferase subunit 2: J112_06920.
  L-Selenocysteine => L-Selenocystathionine. O-Phosphorylhomoserine + L-Selenocysteine <=> L-Selenocystathionine + Orthophosphate (R04944, EC 2.5.1.48). Catalysed by cystathionine gamma-synthase: J112_05825.
  L-Selenocystathionine => Selenohomocysteine. L-Selenocystathionine + H2O <=> Selenohomocysteine + Ammonia + Pyruvate (R04941, EC 4.4.1.13). Catalysed by cysteine-S-conjugate beta-lyase: J112_12280, J112_00410.
  Selenohomocysteine => L-Selenomethionine. Selenohomocysteine + 5-Methyltetrahydropteroyltri-L-glutamate <=> L-Selenomethionine + Tetrahydropteroyltri-L-glutamate (R09365, EC 2.1.1.13, 2.1.1.14). Catalysed by 5-methyltetrahydrofolate--homocysteine methyltransferase: J112_11375; 5-methyltetrahydropteroyltriglutamate--homocysteine methyltransferase: J112_06110.
  L-Selenomethionine => Selenomethionyl-tRNA(Met). ATP + L-Selenomethionine + tRNA(Met) <=> AMP + Diphosphate + Selenomethionyl-tRNA(Met) (R04773, EC 6.1.1.10). Catalysed by methionyl-tRNA synthetase: J112_05440.
  L-Selenocysteine => L-Selenocystathionine. O-Succinyl-L-homoserine + L-Selenocysteine <=> L-Selenocystathionine + Succinate (R04946, EC 2.5.1.48). Catalysed by cystathionine gamma-synthase: J112_05825.
  Selenite => Hydrogen selenide. Hydrogen selenide + 3 NADP+ + 3 H2O <=> Selenite + 3 NADPH + 5 H+ (R03596, EC 1.8.1.9). Catalysed by thioredoxin reductase (NADPH): J112_07900, J112_21030.
  Methylselenic acid => Methaneselenol. 2 NADPH + 2 H+ + Methylselenic acid <=> 2 NADP+ + 2 H2O + Methaneselenol (R09372, EC 1.8.1.9). Catalysed by thioredoxin reductase (NADPH): J112_07900, J112_21030.
